A KEGG organism pathway
Organism: Bifidobacterium bifidum PRL2010 (Prokaryotes > Bacteria > Actinomycetota > Bifidobacterium)
The steps and any description are KEGG's general ones. This genome's genes are matched to them by orthology.

[Reaction sequence 1 (genes listed for only part of it)]
Step 1: 5-(2-Hydroxyethyl)-4-methylthiazole => 4-Methyl-5-(2-phosphooxyethyl)thiazole. ATP + 5-(2-Hydroxyethyl)-4-methylthiazole <=> ADP + 4-Methyl-5-(2-phosphooxyethyl)thiazole (R04448, EC 2.7.1.50). Catalysed by hydroxyethylthiazole kinase: thiM (BBPR_0481).
Step 2: New starting compound: 4-Amino-5-hydroxymethyl-2-methylpyrimidine => 4-Amino-2-methyl-5-(phosphooxymethyl)pyrimidine. ATP + 4-Amino-5-hydroxymethyl-2-methylpyrimidine <=> ADP + 4-Amino-2-methyl-5-(phosphooxymethyl)pyrimidine (R03471, EC 2.7.1.49). Catalysed by hydroxymethylpyrimidine/phosphomethylpyrimidine kinase: thiD (BBPR_0477).
Step 3: 4-Amino-2-methyl-5-(phosphooxymethyl)pyrimidine => 4-Amino-5-hydroxymethyl-2-methylpyrimidine diphosphate. ATP + 4-Amino-2-methyl-5-(phosphooxymethyl)pyrimidine <=> ADP + 4-Amino-5-hydroxymethyl-2-methylpyrimidine diphosphate (R04509, EC 2.7.4.7). Catalysed by hydroxymethylpyrimidine/phosphomethylpyrimidine kinase: thiD.
Step 4: 4-Amino-5-hydroxymethyl-2-methylpyrimidine diphosphate + 4-Methyl-5-(2-phosphooxyethyl)thiazole => Thiamin monophosphate. Reaction R03223. No gene is listed for this step.

[Further reactions]
  1-Deoxy-D-xylulose 5-phosphate + Iminoglycine + Thiocarboxy-[sulfur-carrier protein] => 2-[(2R,5Z)-2-Carboxy-4-methylthiazol-5(2H)-ylidene]ethyl phosphate. 1-Deoxy-D-xylulose 5-phosphate + Iminoglycine + Thiocarboxy-[sulfur-carrier protein] <=> 2-[(2R,5Z)-2-Carboxy-4-methylthiazol-5(2H)-ylidene]ethyl phosphate + Sulfur-carrier protein + 2 H2O (R10247, EC 2.8.1.10). Catalysed by thiazole synthase: thiG (BBPR_1771).
  Aminoimidazole ribotide => 4-Amino-2-methyl-5-(phosphooxymethyl)pyrimidine. Aminoimidazole ribotide + S-Adenosyl-L-methionine <=> 4-Amino-2-methyl-5-(phosphooxymethyl)pyrimidine + 5'-Deoxyadenosine + L-Methionine + Formate + CO (R03472, EC 4.1.99.17). Catalysed by phosphomethylpyrimidine synthase: thiE (BBPR_0480).
  Thiamin monophosphate => Thiamine. Thiamin monophosphate + H2O <=> Thiamine + Orthophosphate (R02135, EC 3.1.3.1). Catalysed by alkaline phosphatase: BBPR_1800.
  Thiamine => Thiamin diphosphate. ATP + Thiamine <=> AMP + Thiamin diphosphate (R00619, EC 2.7.6.2). Catalysed by thiamine pyrophosphokinase: BBPR_0588.
  Thiamin diphosphate => Thiamin triphosphate. Thiamin diphosphate + ADP <=> Thiamin triphosphate + AMP (R11319, EC 2.7.4.3). Catalysed by adenylate kinase: adk (BBPR_1536).
  D-Glyceraldehyde 3-phosphate + Pyruvate => 1-Deoxy-D-xylulose 5-phosphate. Pyruvate + D-Glyceraldehyde 3-phosphate <=> 1-Deoxy-D-xylulose 5-phosphate + CO2 (R05636, EC 2.2.1.7). Catalysed by 1-deoxy-D-xylulose-5-phosphate synthase: dxs (BBPR_1332).
  [Enzyme]-cysteine + L-Cysteine => [Enzyme]-S-sulfanylcysteine. [Enzyme]-cysteine + L-Cysteine <=> [Enzyme]-S-sulfanylcysteine + L-Alanine (R07460, EC 2.8.1.7). Catalysed by cysteine desulfurase: iscS (BBPR_0602).

Name of this pathway: Thiamine metabolism - Bifidobacterium bifidum PRL2010
KEGG pathway bbp00730
Class: Metabolism > Metabolism of cofactors and vitamins
